JB_bin_2_pep (JianfengLiu1/Biohydrogen_GEMs_iMeta): Folate biosynthesis
Organism: an organism or community that the file does not name
3 reactions and 2 genes.
The model file names no subsystems; reactions are grouped by the subsystem or pathway that their identifiers have in BiGG, VMH, KEGG or MetaCyc, so a group may be only a fragment of its pathway.

- 4-aminobenzoate-glutamate + H2O + H+ <-> 4-Aminobenzoate + D-Glutamate in the cytosol. DACL, no gene assigned.
- 2 Amino 4 hydroxy 6 hydroxymethyl 7 8 dihydropteridine + 4-Aminobenzoate -> Dihydropteroate + H2O in the cytosol. Dihydropteroate synthase, encoded by JB_bin_2_GM001416. MetaNetX MNXR142732.
- Dihydroneopterin -> 2 Amino 4 hydroxy 6 hydroxymethyl 7 8 dihydropteridine + Glycolaldehyde in the cytosol. Dihydroneopterin aldolase, encoded by JB_bin_2_GM001414. MetaNetX MNXR138235.